Nicotinate and nicotinamide metabolism in Homo sapiens
Subsystem of blankName (saracardoso/Metabolic_Models), a genome-scale metabolic model of Homo sapiens. It holds 32 reactions and 48 genes.

1. MAR00712, EC 1.1.1.42
   isocitrate + NADP+ -> AKG + CO2 + NADPH  (peroxisome)
   Genes: IDH1 or IDH2
   Evidence: PMID 15173171, 10521434

2. MAR03992, EC 1.6.2.2
   2 ferricytochrome B5 + NADH -> 2 ferrocytochrome B5 + H+ + NAD+  (cytosol)
   Genes: CYB5R4 or CYB5R3 or CYB5R1 or CYB5R2 or CYB5R5
   Evidence: PMID 2500149, 6841358, 7294831, 8143727 Closed in the default model.

3. MAR04228, EC 1.13.11.6
   3-hydroxyanthranilate + O2 -> 2-amino-3-carboxymuconate semialdehyde + H+  (cytosol)
   Genes: HAAO
   Evidence: PMID 12007609

4. MAR04263, EC 3.6.1.22
   H2O + NAD+ -> AMP + 2 H+ + nicotinamide D-ribonucleotide  (cytosol)
   Genes: NUDT12 Closed in the default model.

5. MAR04259, EC 3.5.1.42
   H2O + nicotinamide D-ribonucleotide -> H+ + NH3 + nicotinate ribonucleotide  (cytosol)
   Evidence: PMID 7021549 Closed in the default model.

6. MAR04252, EC 3.1.3.5
   H2O + nicotinate ribonucleotide -> nicotinate D-ribonucleoside + Pi  (cytosol)
   Genes: ACP3 or NT5C2 or NT5C1A or NT5C3A or NT5C or NT5E or NT5C3B or RBAK or NT5C1B or NT5M or NT5C1B-RDH14
   Evidence: PMID 11690631, 17405878, 6284244, 7999131

7. MAR04253
   ATP + nicotinate D-ribonucleoside -> ADP + H+ + nicotinate ribonucleotide  (cytosol)
   Genes: NMRK2 or NMRK1

8. MAR04254, EC 2.4.2.11
   H+ + nicotinate + PRPP <-> nicotinate ribonucleotide + PPi  (cytosol)
   Genes: NAPRT
   Evidence: PMID 17604275

9. MAR04257, EC 2.7.7.1, 2.7.7.18
   ATP + H+ + nicotinate ribonucleotide <-> deamido-NAD + PPi  (cytosol)
   Genes: NMNAT2 or NMNAT3 or NMNAT1

10. MAR04255, EC 3.6.1.22, 3.6.1.9
   deamido-NAD + H2O -> AMP + 2 H+ + nicotinate ribonucleotide  (cytosol)
   Genes: NUDT12 or ENPP3 or ENPP1
   Evidence: PMID 11579996, 11946484 Closed in the default model.

11. MAR04260, EC 6.3.5.1
   ATP + deamido-NAD + glutamine + H2O -> AMP + glutamate + H+ + NAD+ + PPi  (cytosol)
   Genes: NADSYN1
   Evidence: PMID 11947665, 12547821, 2107886 Closed in the default model.

12. MAR04261, EC 6.3.5.1
   ATP + deamido-NAD + NH3 -> AMP + NAD+ + PPi  (cytosol)
   Genes: NADSYN1 Closed in the default model.

13. MAR04662, EC 2.4.2.1
   nicotinate D-ribonucleoside + Pi -> H+ + nicotinate + ribose-1-phosphate  (cytosol)
   Genes: PNP
   Evidence: PMID 2301, 37803

14. MAR08791, EC 2.4.2.1
   H+ + nicotinamide + ribose-1-phosphate -> nicotinamide ribonucleoside + Pi  (cytosol)
   Genes: PNP Closed in the default model.

15. MAR04265, EC 2.7.1.22
   ATP + nicotinamide ribonucleoside -> ADP + H+ + nicotinamide D-ribonucleotide  (cytosol)
   Genes: NMRK2 or NMRK1

16. MAR04262, EC 2.4.2.12
   nicotinamide D-ribonucleotide + PPi <-> H+ + nicotinamide + PRPP  (cytosol)
   Genes: NAMPT
   Evidence: PMID 12555668, 1443581, 14612543, 4344987, 6176238

17. MAR07676, EC 2.1.1.1
   nicotinamide + SAM -> 1-methylnicotinamide + SAH  (cytosol)
   Genes: NNMT

18. MAR04251, EC 2.4.2.19
   2 H+ + PRPP + quinolinate -> CO2 + nicotinate ribonucleotide + PPi  (cytosol)
   Genes: QPRT
   Evidence: PMID 17868694

19. MAR04264, EC 3.1.3.5
   H2O + nicotinamide D-ribonucleotide -> nicotinamide ribonucleoside + Pi  (cytosol)
   Genes: ACP3 or NT5C2 or NT5C1A or NT5C3A or NT5C or NT5E or NT5C3B or NT5C1B or NT5M or NT5C1B-RDH14

20. Nicotinamide-Nucleotide Adenylyltransferase (MAR01542), EC 2.7.4.6
   ATP + H+ + nicotinamide D-ribonucleotide -> NAD+ + PPi  (cytosol)
   Genes: NMNAT2 or NMNAT3

21. MAR04267, EC 2.7.7.1
   ATP + H+ + nicotinamide D-ribonucleotide -> NAD+ + PPi  (mitochondria)
   Genes: NMNAT2 or NMNAT3 or NMNAT1 Closed in the default model.

22. MAR04269, EC 2.7.1.23
   ATP + NAD+ -> ADP + H+ + NADP+  (cytosol)
   Genes: NADK or NADK2
   Evidence: PMID 11594753

23. MAR04270, EC 3.1.3.2
   H2O + NADP+ -> NAD+ + Pi  (cytosol)
   Genes: ACP3 or ACP5 or ACP4 or ACP1 or PXYLP1 or ACP6 or ACP7 Closed in the default model.

24. MAR04276, EC 2.7.7.1
   ATP + H+ + nicotinate ribonucleotide <-> deamido-NAD + PPi  (nucleus)
   Genes: NMNAT1

25. MAR04278, EC 6.3.5.1
   ATP + deamido-NAD + NH3 -> AMP + NAD+ + PPi  (nucleus)
   Genes: NADSYN1 Closed in the default model.

26. MAR07142, EC 3.2.2.5
   H2O + NAD+ -> ADP-ribose + H+ + nicotinamide  (extracellular)
   Genes: CD38 or BST1

27. MAR07143, EC 3.2.2.5
   H2O + NAD+ -> ADP-ribose + H+ + nicotinamide  (cytosol)
   Genes: CD38 or BST1

28. MAR07623, EC 2.4.2.31
   [protein]-L-arginine + NAD+ -> [protein]-omega-N-(ADP-D-ribosyl)-L-arginine + H+ + nicotinamide  (cytosol)
   Genes: SIRT6 or ART4 or ART1 or ART3 or ART5

29. MAR07625, EC 2.4.2.31
   [protein]-L-arginine + H2O + NAD+ -> [protein] + H+ + N(omega)-(ADP-D-ribosyl)-L-arginine + nicotinamide  (cytosol)
   Genes: SIRT6 or ART4 or ART1 or ART3 or ART5

30. MAR07627, EC 3.2.2.5
   H2O + NADP+ -> ADP-ribose-2-phosphate + H+ + nicotinamide  (cytosol)
   Genes: CD38 or BST1

31. MAR08788, EC 3.2.2.5
   H2O + NADP+ -> ADP-ribose-2-phosphate + H+ + nicotinamide  (extracellular)
   Genes: CD38 or BST1

32. MAR08790, EC 2.7.7.1
   ATP + H+ + nicotinamide D-ribonucleotide -> NAD+ + PPi  (nucleus)
   Genes: NMNAT1